One subsystem of SRR9222511.asm1 (Gibbons-Lab/2021_microbiome_course_data), a genome-scale metabolic model of an organism or community that the file does not name: 3 reactions and 3 genes.
The model file names no subsystems; reactions are grouped by the subsystem or pathway that their identifiers have in BiGG, VMH, KEGG or MetaCyc, so a group may be only a fragment of its pathway.

reaction | equation | compartment | EC | gene rule | PMID
4 amino 5 hydroxymethyl 2 methylpyrimidine synthetase | 5-amino-1-(5-phospho-D-ribosyl)imidazole + H2O → 4-Amino-5-hydroxymethyl-2-methylpyrimidine + Glycolaldehyde + 0.5 O2 + Phosphate | cytosol | - | k141_1124_93 or k141_2092_81 | -
Biotin synthase | Dethiobiotin + 2 Sulfur → Biotin + Hydrogen sulfide | cytosol | 2.8.1.6 | k141_2092_46 | -
Heme B synthesis reaction | Fe2+ + Protoporphyrin → 2 H+ + Protoheme | cytosol | 4.99.1.1 | - | -

Subsystem: Coenzymes and prosthetic groups